A KEGG organism pathway
Organism: Klebsiella pneumoniae subsp. pneumoniae KPNIH29 (Prokaryotes > Bacteria > Enterobacteria > Klebsiella)
Projected from a reference pathway through KEGG orthologs, so not all of it need apply to this organism.
Only part of this genome's gene assignments is listed here.

## Interactions and regulation (reference wiring, genes placed by orthology)
* KPNIH29_09200 [ompF] activates beta-Lactam antibiotics.
* beta-Lactam antibiotics inhibits mrcA, KPNIH29_07690 [mrdA]/KPNIH29_13925 [mrdA], KPNIH29_04270 [ftsI]/KPNIH29_16680 [ftsI] and the complex of KPNIH29_06145 [acrB]/KPNIH29_07130 [acrB]/KPNIH29_25860 [acrB] + KPNIH29_06150 [acrA]/KPNIH29_07125 [acrA]/KPNIH29_25855 [acrA] + KPNIH29_22725 [tolC]/KPNIH29_11860 [oprM]/KPNIH29_25865 [oprM].
* beta-Lactam antibiotics indirectly activates ampG and oppB group (oppB, oppD, KPNIH29_09410 [oppA], KPNIH29_11305 [oppA], KPNIH29_15935 [oppA], KPNIH29_15925 [oppC], KPNIH29_15915 [oppF]).
* oppB group indirectly activates KPNIH29_09900 [nagZ].
* ampG indirectly activates KPNIH29_09900 [nagZ].
* KPNIH29_18465 [ompC] activates beta-Lactam antibiotics.
* KPNIH29_26635 [blaOXA-9] inhibits beta-Lactam antibiotics.
* KPNIH29_12780 [blaSHV]/KPNIH29_26585 [blaKPC] inhibits beta-Lactam antibiotics.

## Genes
* KPNIH29_09900: beta-hexosaminidase [K01207; EC 3.2.1.52]
* KPNIH29_06150: multidrug transporter [K03585]
* KPNIH29_07125: RND transporter MFP subunit [K03585]
* KPNIH29_25855: acriflavine resistance protein E [K03585]
* KPNIH29_04270: cell division protein FtsI [K03587; EC 3.4.16.4]
* KPNIH29_16680: peptidoglycan synthase [K03587; EC 3.4.16.4]
* mrcA (KPNIH29_24350): penicillin-binding protein 1A [K05366; EC 2.4.99.28, 3.4.16.4]
* KPNIH29_07690: penicillin-binding protein 2 [K05515; EC 3.4.16.4]
* KPNIH29_13925: penicillin-binding protein [K05515; EC 3.4.16.4]
* ampG (KPNIH29_05895): muropeptide transporter [K08218]
* KPNIH29_18465: membrane protein [K09475]
* KPNIH29_09200: membrane protein [K09476]
* KPNIH29_15915: peptide ABC transporter ATP-binding protein [K10823]
* KPNIH29_22725: membrane protein [K12340]
* KPNIH29_09410: peptide ABC transporter substrate-binding protein [K15580]
* KPNIH29_11305: peptide ABC transporter substrate-binding protein [K15580]
* KPNIH29_15935: peptide ABC transporter substrate-binding protein [K15580]
* oppB (KPNIH29_15930): oligopeptide transporter permease [K15581]
* KPNIH29_15925: peptide ABC transporter permease [K15582]
* oppD (KPNIH29_15920): oligopeptide transporter ATP-binding component [K15583]
* KPNIH29_06145: multidrug transporter [K18138]
* KPNIH29_07130: multidrug RND transporter [K18138]
* KPNIH29_25860: multidrug transporter [K18138]
* KPNIH29_11860: transporter [K18139]
* KPNIH29_25865: multidrug transporter [K18139]
* KPNIH29_12780: beta-lactamase TEM [K18699; EC 3.5.2.6]
* KPNIH29_26585: beta-lactamase [K18768; EC 3.5.2.6]
* KPNIH29_26635: beta-lactamase [K19098; EC 3.5.2.6]

The pathway described above: beta-Lactam resistance - Klebsiella pneumoniae subsp. pneumoniae KPNIH29
KEGG pathway kpv01501
Class: Human Diseases > Drug resistance: antimicrobial

The beta-lactam antibiotics are the most widely used group of antibiotics, which exert their effect by interfering with the structural crosslinking of peptidoglycans in bacterial cell walls. Over the past decades, a rapid increase in the number of beta-lactam-resistant clinical isolates is observed. Bacterial resistance to beta-lactam antibiotics can be achieved by any of the following strategies: producing inactivating enzymes called beta-lactamases, altering the beta-lactam targets of penicillin-binding proteins (PBPs), reducing transport of beta-lactams into the periplasmic space via changes in porins, and using the mechanisms for exclusion of beta-lactams by way of efflux pumps. Resistance may result from intrinsic properties of organisms, through gene mutations, and through plasmid- and transposon-specified genes.

## Modules complete in this genome
* Carbapenem resistance (M00851)
